AGORA2 Enterococcus faecium HF50105: Fructose and mannose metabolism
Organism: Enterococcus faecium HF50105
9 reactions and 9 genes.

1. D-Fructose 1-Phosphate D-Glyceraldehyde-3-Phosphate-Lyase, EC 4.1.2.13
   D-Fructose 1-phosphate <=> Dihydroxyacetone phosphate + D-Glyceraldehyde  (cytosol)
   Genes: SQY_RS04860 or SQY_RS11670

2. Hexokinase (D-Mannose:ATP), EC 2.7.1.1, 2.7.1.7
   ATP + D-Mannose => ADP + proton + D-Mannose 6-phosphate  (cytosol)

3. Mannose-6-Phosphate Isomerase, EC 5.3.1.8
   D-Mannose 6-phosphate <=> D-Fructose 6-phosphate  (cytosol)
   Genes: SQY_RS06265 or SQY_RS14815

4. D-Fructose-6-phosphate D-erythrose-4-phosphate-lyase, EC 4.1.2.22
   D-Fructose 6-phosphate + hydrogenphosphate => Acetyl phosphate + D-Erythrose 4-phosphate + Water  (cytosol)
   Genes: SQY_RS07600

5. mannitol-1-phosphate 5-dehydrogenase, EC 1.1.1.17
   D-Mannitol 1-phosphate + Nicotinamide adenine dinucleotide <=> D-Fructose 6-phosphate + proton + Nicotinamide adenine dinucleotide - reduced  (cytosol)
   Genes: SQY_RS06305

6. sorbitol-6-phosphate dehydrogenase, EC 1.1.1.140
   Nicotinamide adenine dinucleotide + D-Sorbitol 6-phosphate <=> D-Fructose 6-phosphate + proton + Nicotinamide adenine dinucleotide - reduced  (cytosol)
   Genes: SQY_RS08305

7. Phosphomannomutase, EC 5.4.2.8
   D-Mannose 1-phosphate <=> D-Mannose 6-phosphate  (cytosol)
   Genes: SQY_RS14005

8. Hexokinase (D-Fructose:ATP), EC 2.7.1.1, 2.7.1.4
   ATP + D-Fructose => ADP + D-Fructose 6-phosphate + proton  (cytosol)

9. Alpha-galactosidase (EC 3.2.1.22)
   Water + mannotriose (beta-1,4) <=> D-Galactose + Melibiose  (cytosol)
   Genes: SQY_RS07925